One subsystem of Clostridium_butyricum_strain_KNU-L09_SEED_model (Waschina/gapseqEval), a genome-scale metabolic model of Clostridium butyricum: 7 reactions and 14 genes.
The model file names no subsystems; reactions are grouped by the subsystem or pathway that their identifiers have in BiGG, VMH, KEGG or MetaCyc, so a group may be only a fragment of its pathway.

reaction | equation | compartment | EC | gene rule | PMID
gamma-L-Glutamyl-L-cysteinyl-glycine:spermidine amidase | H2O + Glutathionylspermidine <-> GSH + Spermidine | cytosol_0 | 3.5.1.-, 3.5.1.78 | fig|1492.48.peg.4121 or fig|1492.48.peg.1536 | -
Glutathione:hydrogen-peroxide oxidoreductase | H2O2 + 2 GSH -> 2 H2O + Oxidized glutathione | cytosol_0 | 1.11.1.9 | (fig|1492.48.peg.3658 or fig|1492.48.peg.3659) or (fig|1492.48.peg.3659 or fig|1492.48.peg.3658) | -
Thiosulfate:thiol sulfurtransferase | 2 GSH + H2S2O3 <-> H+ + Sulfite + Oxidized glutathione + H2S | cytosol_0 | 2.8.1.3 | fig|1492.48.peg.876 or fig|1492.48.peg.1377 or fig|1492.48.peg.260 | -
L cysteinylglycine dipeptidase | H2O + Cys-Gly <-> Glycine + L-Cysteine | cytosol_0 | 3.4.11.1, 3.4.11.2, 3.4.11.23 | (fig|1492.48.peg.2302 or fig|1492.48.peg.471) or fig|1492.48.peg.368 or fig|1492.48.peg.498 or fig|1492.48.peg.498 | -
gamma-L-Glutamyl-L-cysteine:glycine ligase (ADP-forming) | ATP + Glycine + gamma-Glutamylcysteine -> ADP + Phosphate + GSH + H+ | cytosol_0 | 6.3.2.3 | fig|1492.48.peg.1559 | -
L-Glutamate:L-cysteine gamma-ligase (ADP-forming) | ATP + L-Glutamate + L-Cysteine -> ADP + Phosphate + H+ + gamma-Glutamylcysteine | cytosol_0 | 6.3.2.2 | fig|1492.48.peg.1559 | -
5 oxo L proline amidohydrolase ATP hydrolysing | 2 H2O + ATP + 5-Oxoproline -> ADP + Phosphate + L-Glutamate + H+ | cytosol_0 | 3.5.2.9 | fig|1492.48.peg.3046 or fig|1492.48.peg.2955 | -

Subsystem: Glutathione metabolism